Pyrimidine metabolism in an organism or community that the file does not name
Subsystem of gapfilled_cpd15352_c0 (C-CoMP-STC/GEM-mit1002), a genome-scale metabolic model of an organism or community that the file does not name. It holds 71 reactions and 32 genes.
The model file names no subsystems; reactions are grouped by the subsystem or pathway that their identifiers have in BiGG, VMH, KEGG or MetaCyc, so a group may be only a fragment of its pathway.

1. ATP:CMP phosphotransferase, EC 2.7.4.14, 2.7.4.25
   ATP + CMP + H+ <=> ADP + CDP  (cytosol)
   Genes: 2105

2. CDP phosphohydrolase, EC 3.6.1.5, 3.6.1.6
   H2O + CDP => Phosphate + CMP + 2 H+  (cytosol)
   Genes: 476

3. 2'-Deoxycytidine diphosphate:oxidized-thioredoxin 2'-oxidoreductase, EC 1.17.4.1
   CDP + trdrd => H2O + dCDP + trdox  (cytosol)
   Genes: 2111 or 2110

4. ATP:dCDP phosphotransferase, EC 2.7.4.6
   ATP + dCDP <=> ADP + dCTP  (cytosol)
   Genes: 2695

5. dCTP:cytidine 5'-phosphotransferase, EC 2.7.1.48
   dCTP + Cytidine <=> CMP + H+ + dCDP  (cytosol)
   Genes: 3386

6. ATP:dCMP phosphotransferase, EC 2.7.4.14, 2.7.4.25
   ATP + H+ + dCMP <=> ADP + dCDP  (cytosol)
   Genes: 2105

7. dCTP:uridine 5'-phosphotransferase, EC 2.7.1.48
   Uridine + dCTP <=> H+ + UMP + dCDP  (cytosol)
   Genes: 3386

8. dATP:uridine 5'-phosphotransferase, EC 2.7.1.48
   dATP + Uridine <=> H+ + UMP + dADP  (cytosol)
   Genes: 3386

9. Uridine 5'-monophosphate phosphohydrolase, EC 3.1.3.5
   H2O + UMP => Phosphate + Uridine  (cytosol)
   Genes: 849 or 498 or 684

10. dTTP:uridine 5'-phosphotransferase, EC 2.7.1.48
   Uridine + TTP => H+ + UMP + dTDP  (cytosol)
   Genes: 3386

11. dGTP:uridine 5'-phosphotransferase, EC 2.7.1.48
   dGTP + Uridine <=> H+ + UMP + dGDP  (cytosol)
   Genes: 3386

12. ATP:UMP phosphotransferase, EC 2.7.4.14, 2.7.4.22, 2.7.4.4
   ATP + H+ + UMP <=> ADP + UDP  (cytosol)
   Genes: 980

13. dUTP:uridine 5'-phosphotransferase, EC 2.7.1.48
   Uridine + dUTP <=> H+ + UMP + dUDP  (cytosol)
   Genes: 3386

14. ITP:uridine 5'-phosphotransferase, EC 2.7.1.48
   ITP + Uridine <=> H+ + IDP + UMP  (cytosol)
   Genes: 3386

15. ITP:cytidine 5'-phosphotransferase, EC 2.7.1.48
   ITP + Cytidine <=> CMP + H+ + IDP  (cytosol)
   Genes: 3386

16. dUTP:cytidine 5'-phosphotransferase, EC 2.7.1.48
   dUTP + Cytidine <=> CMP + H+ + dUDP  (cytosol)
   Genes: 3386

17. ATP:dUDP phosphotransferase, EC 2.7.4.6
   ATP + dUDP <=> ADP + dUTP  (cytosol)
   Genes: 2695

18. ATP:dUMP phosphotransferase, EC 2.7.4.4, 2.7.4.9
   ATP + H+ + dUMP <=> ADP + dUDP  (cytosol)
   Genes: 1669

19. dGTP:cytidine 5'-phosphotransferase, EC 2.7.1.48
   dGTP + Cytidine <=> CMP + H+ + dGDP  (cytosol)
   Genes: 3386

20. ATP:dTDP phosphotransferase, EC 2.7.4.6
   ATP + dTDP <=> ADP + TTP  (cytosol)
   Genes: 2695

21. dTTP:cytidine 5'-phosphotransferase, EC 2.7.1.48
   TTP + Cytidine => CMP + H+ + dTDP  (cytosol)
   Genes: 3386

22. ATP:dTMP phosphotransferase, EC 2.7.4.12, 2.7.4.13, 2.7.4.9
   ATP + H+ + dTMP <=> ADP + dTDP  (cytosol)
   Genes: 1669

23. UTP:uridine 5'-phosphotransferase, EC 2.7.1.48
   UTP + Uridine => UDP + H+ + UMP  (cytosol)
   Genes: 3386

24. GTP:uridine 5'-phosphotransferase, EC 2.7.1.48
   GTP + Uridine => GDP + H+ + UMP  (cytosol)
   Genes: 3386

25. ATP:uridine 5'-phosphotransferase, EC 2.7.1.48
   ATP + Uridine => ADP + H+ + UMP  (cytosol)
   Genes: 3386

26. Uridine ribohydrolase, EC 3.2.2.3, 3.2.2.8
   H2O + Uridine <=> Uracil + D-Ribose  (cytosol)

27. UMP:diphosphate phospho-alpha-D-ribosyltransferase, EC 2.4.2.9
   Uracil + PRPP => PPi + H+ + UMP  (cytosol)
   Genes: 2792

28. uracil,FMNH2:oxygen oxidoreductase (uracil hydroxylating, ring-opening), EC 1.14.99.46
   O2 + Uracil + FMNH2 => FMN + (2Z)-3-(carbamoylamino)prop-2-eneperoxoic acid  (cytosol)
   Genes: 3356

29. (Z)-3-ureidoacrylate-peracid amidohydrolase, EC 3.5.1.-, 3.5.1.110
   H2O + (2Z)-3-(carbamoylamino)prop-2-eneperoxoic acid <=> H+ + Carbamate + (2Z)-3-aminoprop-2-eneperoxoic acid  (cytosol)
   Genes: 3355

30. Ureidoacrylate amidohydrolase, EC 3.5.1.110
   H2O + (2Z)-3-(carbamoylamino)prop-2-enoate <=> H+ + Carbamate + (2Z)-3-aminoprop-2-enoate  (cytosol)
   Genes: 3355

31. R09982
   (2Z)-3-aminoprop-2-enoate => (2Z)-3-aminoprop-2-eneperoxoic acid  (cytosol)
   Genes: 3354

32. R09983, EC 3.5.1.-
   H2O + H+ + (2Z)-3-aminoprop-2-enoate => NH3 + 3-Oxopropanoate  (cytosol)
   Genes: 3353

33. 3-hydroxypropionate:NADP+ oxidoreductase, EC 1.1.1.-, 1.1.1.298
   NADP + Hydracrylic acid <=> NADPH + H+ + 3-Oxopropanoate  (cytosol)
   Genes: 3352

34. Uridine:phosphate alpha-D-ribosyltransferase, EC 2.4.2.2, 2.4.2.3
   Phosphate + Uridine <=> Uracil + Ribose 1-phosphate  (cytosol)

35. 5,6-Dihydrouracil:NAD+ oxidoreductase, EC 1.3.1.1
   NAD + Hydrouracil <=> NADH + H+ + Uracil  (cytosol)

36. 5,6-Dihydrouracil:NADP+ oxidoreductase, EC 1.3.1.2
   NADP + Hydrouracil <=> NADPH + H+ + Uracil  (cytosol)

37. dATP:cytidine 5'-phosphotransferase, EC 2.7.1.48
   dATP + Cytidine <=> CMP + H+ + dADP  (cytosol)
   Genes: 3386

38. dCTP aminohydrolase, EC 3.5.4.13
   H2O + H+ + dCTP => NH3 + dUTP  (cytosol)
   Genes: 2404

39. NADPH:oxidized-thioredoxin oxidoreductase, EC 1.6.4.5, 1.8.1.9
   NADPH + H+ + trdox <=> NADP + trdrd  (cytosol)
   Genes: 1761

40. 2'-Deoxyuridine 5'-diphosphate:oxidized-thioredoxin 2'-oxidoreductase, EC 1.17.4.1
   UDP + trdrd => H2O + dUDP + trdox  (cytosol)
   Genes: 2111 or 2110

41. ATP:CDP phosphotransferase, EC 2.7.4.6
   ATP + CDP <=> ADP + CTP  (cytosol)
   Genes: 2695

42. CTP aminohydrolase, EC 3.5.4.13
   H2O + CTP + H+ => NH3 + UTP  (cytosol)
   Genes: 2404

43. Uridine triphosphate pyrophosphohydrolase, EC 3.6.1.19, 3.6.1.8
   H2O + UTP => PPi + 2 H+ + UMP  (cytosol)
   Genes: 775

44. UTP:L-glutamine amido-ligase (ADP-forming), EC 6.3.4.2
   H2O + ATP + L-Glutamine + UTP => ADP + Phosphate + L-Glutamate + CTP + 2 H+  (cytosol)
   Genes: 928

45. CTP diphosphohydrolase (diphosphate-forming), EC 3.6.1.-, 3.6.1.65, 3.6.1.8
   H2O + CTP => PPi + CMP + 2 H+  (cytosol)
   Genes: 775

46. UTP:ammonia ligase(ADP-forming), EC 6.3.4.2
   ATP + NH3 + UTP => ADP + Phosphate + CTP + 2 H+  (cytosol)
   Genes: 928

47. UTP:cytidine 5'-phosphotransferase, EC 2.7.1.48
   UTP + Cytidine => UDP + CMP + H+  (cytosol)
   Genes: 3386

48. ATP:UDP phosphotransferase, EC 2.7.4.6
   ATP + UDP <=> ADP + UTP  (cytosol)
   Genes: 2695

49. ATP:2'-deoxy-5-hydroxymethylcytidine-5'-diphosphate phosphotransferase, EC 2.7.4.6
   ATP + 2'-Deoxy-5-hydroxymethylcytidine-5'-diphosphate => ADP + 2'-Deoxy-5-hydroxymethylcytidine-5'-triphosphate  (cytosol)
   Genes: 2695

50. 2'-Deoxycytidine 5'-monophosphate phosphohydrolase, EC 3.1.3.-, 3.1.3.5
   H2O + dCMP => Phosphate + Deoxycytidine  (cytosol)
   Genes: 684 or 849 or 498

51. Deoxycytidine aminohydrolase, EC 3.5.4.14, 3.5.4.5
   H2O + H+ + Deoxycytidine => NH3 + Deoxyuridine  (cytosol)
   Genes: 1839

52. ATP:deoxyuridine 5'-phosphotransferase, EC 2.7.1.21
   ATP + Deoxyuridine => ADP + H+ + dUMP  (cytosol)
   Genes: 2788

53. 2'-Deoxyuridine 5'-monophosphate phosphohydrolase, EC 3.1.3.5
   H2O + dUMP => Phosphate + Deoxyuridine  (cytosol)
   Genes: 684 or 849 or 498

54. 5,10-Methylenetetrahydrofolate:dUMP C-methyltransferase, EC 2.1.1.45
   5-10-Methylenetetrahydrofolate + dUMP => dTMP + Dihydrofolate  (cytosol)
   Genes: 631

55. Thymidylate 5'-phosphohydrolase, EC 3.1.3.35, 3.1.3.5
   H2O + dTMP => Phosphate + Thymidine  (cytosol)
   Genes: 684 or 849 or 498

56. ATP:thymidine 5'-phosphotransferase, EC 2.7.1.21
   ATP + Thymidine => ADP + H+ + dTMP  (cytosol)
   Genes: 2788

57. thymidine:phosphate deoxy-alpha-D-ribosyltransferase, EC 2.4.2.2, 2.4.2.4
   Phosphate + Thymidine <=> Thymine + deoxyribose-1-phosphate  (cytosol)

58. Orotidine-5'-phosphate:diphosphate phospho-alpha-D-ribosyl-transferase, EC 2.4.2.10
   PRPP + Orotate => PPi + H+ + Orotidylic acid  (cytosol)
   Genes: 3949

59. orotidine-5'-phosphate carboxy-lyase (UMP-forming), EC 4.1.1.23
   H+ + Orotidylic acid => CO2 + UMP  (cytosol)
   Genes: 2099

60. (S)-Dihydroorotate amidohydrolase, EC 3.5.2.3
   H2O + S-Dihydroorotate <=> H+ + N-Carbamoyl-L-aspartate  (cytosol)
   Genes: 3628

61. Cytidine-5'-monophosphate phosphohydrolase, EC 3.1.3.5, 3.1.3.91
   H2O + CMP => Phosphate + Cytidine  (cytosol)
   Genes: 849 or 498 or 684

62. GTP:cytidine 5'-phosphotransferase, EC 2.7.1.-, 2.7.1.48
   GTP + Cytidine => GDP + CMP + H+  (cytosol)
   Genes: 3386

63. ATP:cytidine 5'-phosphotransferase, EC 2.7.1.-, 2.7.1.213, 2.7.1.48
   ATP + Cytidine => ADP + CMP + H+  (cytosol)
   Genes: 3386

64. Cytidine aminohydrolase, EC 3.5.4.5
   H2O + H+ + Cytidine => NH3 + Uridine  (cytosol)
   Genes: 1839

65. P1,P4-bis(5'-uridyl)-tetraphosphate uridylohydrolase, EC 3.6.1.17
   H2O + UppppU => UTP + H+ + UMP  (cytosol)
   Genes: 723

66. UDP phosphohydrolase, EC 3.6.1.5, 3.6.1.6
   H2O + UDP => Phosphate + 2 H+ + UMP  (cytosol)
   Genes: 476

67. hydrogen-carbonate:L-glutamine amido-ligase (ADP-forming, carbamate-phosphorylating), EC 6.3.5.5
   H2O + 2 ATP + L-Glutamine + H2CO3 => 2 ADP + Phosphate + L-Glutamate + 2 H+ + Carbamoylphosphate  (cytosol)
   Genes: 1414 and 1413

68. Carbamoyl-phosphate:L-aspartate carbamoyltransferase, EC 2.1.3.2
   L-Aspartate + Carbamoylphosphate => Phosphate + H+ + N-Carbamoyl-L-aspartate  (cytosol)
   Genes: 406

69. Cytidine-5'-monophosphate phosphoribohydrolase, EC 3.2.2.10
   H2O + CMP <=> ribose-5-phosphate + Cytosine  (cytosol)
   Genes: 961

70. Cytosine aminohydrolase, EC 3.5.4.1
   H2O + H+ + Cytosine => NH3 + Uracil  (cytosol)

71. N-Carbamoyl-beta-alanine amidohydrolase, EC 3.5.1.6
   H2O + 2 H+ + 3-Ureidopropanoate => CO2 + NH3 + beta-Alanine  (cytosol)